# Cardiolipin Biosynthesis CL(20:5(5Z,8Z,11Z,14Z,17Z)/20:4(5Z,8Z,11Z,14Z)/14:0/20:2(11Z,14Z)) (SMP0336430)

Organism: Mus musculus
Category: Metabolite Pathway / Metabolic

## Summary
Cardiolipin (CL) is an important component of the inner mitochondrial membrane where it constitutes about 20% of the total lipid composition. It is essential for the optimal function of numerous enzymes that are involved in mitochondrial energy metabolism (Wikipedia). Cardiolipin biosynthesis occurs mainly in the mitochondria, but there also exists an alternative synthesis route for CDP-diacylglycerol that takes place in the endoplasmic reticulum. This second route may supplement this pathway. All membrane-localized enzymes are coloured dark green in the image. First, dihydroxyacetone phosphate (or glycerone phosphate) from glycolysis is used by the cytosolic enzyme glycerol-3-phosphate dehydrogenase [NAD(+)] to synthesize sn-glycerol 3-phosphate. Second, the mitochondrial outer membrane enzyme glycerol-3-phosphate acyltransferase esterifies an acyl-group to the sn-1 position of sn-glycerol 3-phosphate to form 1-acyl-sn-glycerol 3-phosphate (lysophosphatidic acid or LPA). Third, the enzyme 1-acyl-sn-glycerol-3-phosphate acyltransferase converts LPA into phosphatidic acid (PA or 1,2-diacyl-sn-glycerol 3-phosphate) by esterifying an acyl-group to the sn-2 position of the glycerol backbone. PA is then transferred to the inner mitochondrial membrane to continue cardiolipin synthesis. Fourth, magnesium-dependent phosphatidate cytidylyltransferase catalyzes the conversion of PA into CDP-diacylglycerol. Fifth, CDP-diacylglycerol--glycerol-3-phosphate 3-phosphatidyltransferase synthesizes phosphatidylglycerophosphate (PGP). Sixth, phosphatidylglycerophosphatase and protein-tyrosine phosphatase dephosphorylates PGP to form phosphatidylglycerol (PG). Last, cardiolipin synthase catalyzes the synthesis of cardiolipin by transferring a phosphatidyl group from a second CDP-diacylglycerol to PG. It requires a divalent metal cation cofactor.

## Reactions among these elements
1. Dihydroxyacetone phosphate + NADH => Glycerol 3-phosphate + NAD; catalysed by Glycerol-3-phosphate dehydrogenase [NAD(+)], cytoplasmic (Gpd1)
2. Eicosapentaenoyl-CoA + Glycerol 3-phosphate => Coenzyme A + LysoPA(20:5(5Z,8Z,11Z,14Z,17Z)/0:0); catalysed by Glycerol-3-phosphate acyltransferase (Gpam)

## Proteins
Glycerol-3-phosphate dehydrogenase [NAD(+)], cytoplasmic (Gpd1, P13707); Glycerol-3-phosphate dehydrogenase [NAD(+)], cytoplasmic (Gpd1, Q5DTS5); 1-Acyl-sn-glycerol-3-phosphate acyltransferase epsilon (Agpat5, Q9D1E8); 1-acyl-sn-glycerol-3-phosphate acyltransferase epsilon (Agpat5, Q8CGN6); Phosphatidate cytidylyltransferase 2 (Cds2, Q99L43); Phosphatidate cytidylyltransferase 2 (Cds2, Q6NSU1); CDP-diacylglycerol--glycerol-3-phosphate 3-phosphatidyltransferase, mitochondrial (Pgs1, Q8BHF7); CDP-diacylglycerol--glycerol-3-phosphate 3-phosphatidyltransferase, mitochondrial (Pgs1, Q8R4R7); Phosphatidylglycerophosphatase and protein-tyrosine phosphatase 1 (Ptpmt1, Q66GT5); Phosphatidylglycerophosphatase and protein-tyrosine phosphatase 1 (Ptpmt1, Q9D622); Glycerol-3-phosphate acyltransferase; Cardiolipin synthase

## Genes in the diagram
Gpam, Crls1

## Metabolites
Arachidonyl-CoA; Coenzyme A; Cytidine monophosphate; Cytidine triphosphate; Dihydroxyacetone phosphate; Eicosapentaenoyl-CoA; Glycerol 3-phosphate; Hydrogen Ion; LysoPA(20:5(5Z,8Z,11Z,14Z,17Z)/0:0); NAD; NADH; PA(20:5(5Z,8Z,11Z,14Z,17Z)/20:4(5Z,8Z,11Z,14Z)); PG(16:0/16:0); Phosphate; Pyrophosphate; Water

## References
PMID 3027100, PMID 3755721, PMID 3015943, PMID 1721057, PMID 16682971, PMID 16141072